Lipopolysaccharide Biosynthesis / Recycling in an organism or community that the file does not name
Subsystem of NT5011 (franciscozorrilla/melanie_screen_GEMs), a genome-scale metabolic model of an organism or community that the file does not name. It holds 4 reactions.
The model file names no subsystems; reactions are grouped by the subsystem or pathway that their identifiers have in BiGG, VMH, KEGG or MetaCyc, so a group may be only a fragment of its pathway.

1. Galactosyltransferase LPS O antigen biosynthesis
   Undecaprenyl phosphate + UDPgalactose → UMP + Undecaprenyl-diphosphate-galactose  (cytosol)

2. Rhamnosyl transferase LPS O antigen biosynthesis
   DTDP-L-rhamnose + Undecaprenyl-diphosphate-galactose → DTDP + H+ + Undecaprenyl-diphosphate-galactose-rhamnose  (cytosol)

3. Mannosyl transferase LPS O antigen biosynthesis
   GDP-D-mannose + Undecaprenyl-diphosphate-galactose-rhamnose → GDP + H+ + Undecaprenyl-diphosphate-galactose-rhamnose-mannose  (cytosol)

4. Abequosyl transferase LPS O antigen biosynthesis
   Undecaprenyl-diphosphate-galactose-rhamnose-mannose + CDP-abequose → CDP + H+ + Undecaprenyl diphosphate galactose-rhamnose-mannose-abequose  (cytosol)